iNovo_base_2022 (GLBRC/iNovo): Valine, leucine and isoleucine degradation
Organism: an organism or community that the file does not name
29 reactions and 33 genes.
The model file names no subsystems; reactions are grouped by the subsystem or pathway that their identifiers have in BiGG, VMH, KEGG or MetaCyc, so a group may be only a fragment of its pathway.

1. (R)-Methylmalonyl-CoA CoA-carbonylmutase (R00833)
   (R)-Methylmalonyl-CoA <-> Succinyl-CoA  (cytosol)
   Genes: SARO_RS04050

2. (S)-3-Hydroxy-3-methylglutaryl-CoA hydro-lyase (R02085)
   (S)-3-Hydroxy-3-methylglutaryl-CoA; <-> 3-Methylglutaconyl-CoA + H2O  (cytosol)
   Genes: not_added

3. 3-Methylcrotonoyl-CoA:carbon-dioxide ligase (R04138)
   3-Methylglutaconyl-CoA + Orthophosphate + ADP -> H+ + Bicarbonate + 3-Methylbut-2-enoyl-CoA + ATP  (cytosol)
   Genes: SARO_RS08235 or SARO_RS08240

4. propanoyl-CoA:carbon-dioxide ligase (ADP-forming) (R01859)
   ATP + Propanoyl-CoA + Bicarbonate + H+ -> ADP + Orthophosphate + (S)-Methylmalonyl-CoA  (cytosol)
   Genes: SARO_RS04035 or SARO_RS04070 or SARO_RS13070

5. Methylmalonyl-CoA epimerase (R02765)
   (R)-Methylmalonyl-CoA <-> (S)-Methylmalonyl-CoA  (cytosol)
   Genes: SARO_RS04045 or SARO_RS18005

6. 3-methylbutanoyl-CoA:electron-transfer flavoprotein 2,3-oxidoreductase (R04095)
   3-Methylbutanoyl-CoA + FAD <-> 3-Methylbut-2-enoyl-CoA + FADH2  (cytosol)
   Genes: SARO_RS08250 or SARO_RS04295 or SARO_RS08545 or SARO_RS12645

7. 3-hydroxyisovaleryl-CoA hydro-lyase (R04137)
   3-Hydroxyisovaleryl-CoA <-> 3-Methylbut-2-enoyl-CoA + H2O  (cytosol)
   Genes: SARO_RS02590 or SARO_RS04300 or SARO_RS04305 or SARO_RS06415 or SARO_RS07105 or SARO_RS07345 or SARO_RS07680 or SARO_RS07825 or SARO_RS19640 or SARO_RS19650

8. acetyl-CoA:propanoyl-CoA 2-C-acetyltransferase (R00927)
   CoA + #NAME? -> Acetyl-CoA + Propanoyl-CoA  (cytosol)
   Genes: SARO_RS04340

9. S)-Methylmalonate semialdehyde:NAD+ oxidoreductase (R00935)
   (S)-Methylmalonate semialdehyde + CoA + NAD+ -> Propanoyl-CoA + CO2 + NADH + H+  (cytosol)
   Genes: SARO_RS04280

10. L-Leucine:2-oxoglutarate aminotransferase (R01090)
   L-leucine + 2-Oxoglutarate <-> 4-Methyl-2-oxopentanoate + L-glutamate  (cytosol)
   Genes: SARO_RS13560

11. L-Valine 2-oxoglutarate aminotransferase (R01214)
   3-Methyl-2-oxobutanoic acid + L-glutamate -> L-valine + 2-Oxoglutarate  (cytosol)
   Genes: SARO_RS13560

12. L-Isoleucine:2-oxoglutarate aminotransferase2 (R02199b)
   L-isoleucine + 2-Oxoglutarate <-> (S)-3-Methyl-2-oxopentanoate + L-glutamate  (cytosol)
   Genes: SARO_RS13560

13. L-Isoleucine:2-oxoglutarate aminotransferase1 (R02199a)
   (S)-3-Methyl-2-oxopentanoate + L-glutamate -> L-isoleucine + 2-Oxoglutarate  (cytosol)
   Genes: SARO_RS13560

14. unnamed11 (R07603)
   (S)-3-Methyl-2-oxopentanoate + Thiamin diphosphate -> 2-Methyl-1-hydroxybutyl-ThPP + CO2  (cytosol)
   Genes: SARO_RS05210 or SARO_RS09920 or SARO_RS09925 or SARO_RS19585

15. unnamed12 (R07604)
   2-Methyl-1-hydroxybutyl-ThPP + Enzyme N6-(lipoyl)lysine -> S-(2-methylbutanoyl)dihydrolipoyllysine + Thiamin diphosphate  (cytosol)
   Genes: SARO_RS05210 or SARO_RS09920 or SARO_RS09925 or SARO_RS19585

16. unnamed7 (R07599)
   3-Methyl-2-oxobutanoic acid + Thiamin diphosphate -> 2-Methyl-1-hydroxypropyl-ThPP + CO2  (cytosol)
   Genes: SARO_RS05210 or SARO_RS09920 or SARO_RS09925 or SARO_RS19585

17. unnamed8 (R07600)
   2-Methyl-1-hydroxypropyl-ThPP + Enzyme N6-(lipoyl)lysine -> S-(2-Methylpropanoyl)-dihydrolipoamide-E + Thiamin diphosphate  (cytosol)
   Genes: SARO_RS09915

18. unnamed9 (R07601)
   4-Methyl-2-oxopentanoate + Thiamin diphosphate -> 3-Methyl-1-hydroxybutyl-ThPP + CO2  (cytosol)
   Genes: SARO_RS05210 or SARO_RS09920 or SARO_RS09925 or SARO_RS19585

19. unnamed10 (R07602)
   3-Methyl-1-hydroxybutyl-ThPP + Enzyme N6-(lipoyl)lysine -> S-(3-Methylbutanoyl)-dihydrolipoamide-E + Thiamin diphosphate  (cytosol)
   Genes: SARO_RS05210 or SARO_RS09920 or SARO_RS09925 or SARO_RS19585

20. 3-methylbutanoyl-CoA:enzyme N6-(dihydrolipoyl)lysine S-(3-methylbutanoyl)transferase (R04097)
   CoA + S-(3-Methylbutanoyl)-dihydrolipoamide-E -> 3-Methylbutanoyl-CoA + Enzyme N6-(dihydrolipoyl)lysine  (cytosol)
   Genes: SARO_RS09915

21. 2-methylpropanoyl-CoA:enzyme N6-(dihydrolipoyl)lysine S-(2-methylpropanoyl)transferase (R02662)
   CoA + S-(2-Methylpropanoyl)-dihydrolipoamide-E -> Isobutyryl-CoA + Enzyme N6-(dihydrolipoyl)lysine  (cytosol)
   Genes: SARO_RS09915

22. 2-methylpropanoyl-CoA:(acceptor) 2,3-oxidoreductase (R02661)
   Isobutyryl-CoA <-> 2 H+ + 2-Methylprop-2-enoyl-CoA  (cytosol)
   Genes: SARO_RS04295 or SARO_RS08545 or SARO_RS12645

23. S)-3-Hydroxyisobutyryl-CoA hydro-lyase (R04224)
   2-Methylprop-2-enoyl-CoA + H2O -> (S)-3-Hydroxyisobutyryl-CoA  (cytosol)
   Genes: SARO_RS02590 or SARO_RS04300 or SARO_RS04305 or SARO_RS06415 or SARO_RS07105 or SARO_RS07345 or SARO_RS07680 or SARO_RS07825 or SARO_RS19640 or SARO_RS19650

24. (S)-3-Hydroxyisobutyryl-CoA hydrolase (R05064)
   (S)-3-Hydroxyisobutyryl-CoA + H2O -> CoA + (S)-3-Hydroxyisobutyrate  (cytosol)
   Genes: not_added

25. 3-Hydroxy-2-methylpropanoate:NAD+ oxidoreductase (R05066)
   (S)-3-Hydroxyisobutyrate + NAD+ <-> (S)-Methylmalonate semialdehyde + NADH + H+  (cytosol)
   Genes: SARO_RS04310 or SARO_RS05480

26. (S)-2-methylbutanoyl-CoA:enzyme N6-(dihydrolipoyl)lysine S-(2-methylbutanoyl)transferase (R03174)
   CoA + S-(2-methylbutanoyl)dihydrolipoyllysine -> (S)-2-Methylbutanoyl-CoA + Enzyme N6-(dihydrolipoyl)lysine  (cytosol)
   Genes: SARO_RS09915

27. (S)-2-methylbutanoyl-CoA:acceptor 2,3-oxidoreductase (R03172)
   (S)-2-Methylbutanoyl-CoA <-> 2-Methylbut-2-enoyl-CoA + 2 H+  (cytosol)
   Genes: SARO_RS04295 or SARO_RS08545 or SARO_RS12645

28. (2S,3S)-3-Hydroxy-2-methylbutanoyl-CoA hydro-lias (R04204)
   2-Methylbut-2-enoyl-CoA + H2O -> 2S,3S)-3-Hydroxy-2-methylbutanoyl-CoA  (cytosol)
   Genes: SARO_RS02590 or SARO_RS04300 or SARO_RS04305 or SARO_RS06415 or SARO_RS07105 or SARO_RS07345 or SARO_RS07680 or SARO_RS07825 or SARO_RS19640 or SARO_RS19650

29. (2S,3S)-3-hydroxy-2-methylbutanoyl-CoA:NAD+ oxidoreductase (R04203)
   2S,3S)-3-Hydroxy-2-methylbutanoyl-CoA + NAD+ <-> #NAME? + NADH + H+  (cytosol)
   Genes: not_added

Genes: SARO_RS04050, SARO_RS04340, SARO_RS04280, SARO_RS13560, SARO_RS04035, SARO_RS04070, SARO_RS13070, not_added, SARO_RS04295, SARO_RS08545, SARO_RS12645, SARO_RS09915, SARO_RS04045, SARO_RS18005, SARO_RS08250, SARO_RS02590, SARO_RS04300, SARO_RS04305, SARO_RS06415, SARO_RS07105, SARO_RS07345, SARO_RS07680, SARO_RS07825, SARO_RS19640, SARO_RS19650, SARO_RS08235, SARO_RS08240, SARO_RS04310, SARO_RS05480, SARO_RS05210, SARO_RS09920, SARO_RS09925, SARO_RS19585